Cardiolipin Biosynthesis CL(a-13:0/14:0/i-24:0/i-24:0) (SMP0230887)

Organism: Homo sapiens
Category: Metabolite Pathway / Metabolic

Summary:
Cardiolipin (CL) is an important component of the inner mitochondrial membrane where it constitutes about 20% of the total lipid composition. It is essential for the optimal function of numerous enzymes that are involved in mitochondrial energy metabolism (Wikipedia). Cardiolipin biosynthesis occurs mainly in the mitochondria, but there also exists an alternative synthesis route for CDP-diacylglycerol that takes place in the endoplasmic reticulum. This second route may supplement this pathway. All membrane-localized enzymes are coloured dark green in the image. First, dihydroxyacetone phosphate (or glycerone phosphate) from glycolysis is used by the cytosolic enzyme glycerol-3-phosphate dehydrogenase [NAD(+)] to synthesize sn-glycerol 3-phosphate. Second, the mitochondrial outer membrane enzyme glycerol-3-phosphate acyltransferase esterifies an acyl-group to the sn-1 position of sn-glycerol 3-phosphate to form 1-acyl-sn-glycerol 3-phosphate (lysophosphatidic acid or LPA). Third, the enzyme 1-acyl-sn-glycerol-3-phosphate acyltransferase converts LPA into phosphatidic acid (PA or 1,2-diacyl-sn-glycerol 3-phosphate) by esterifying an acyl-group to the sn-2 position of the glycerol backbone. PA is then transferred to the inner mitochondrial membrane to continue cardiolipin synthesis. Fourth, magnesium-dependent phosphatidate cytidylyltransferase catalyzes the conversion of PA into CDP-diacylglycerol. Fifth, CDP-diacylglycerol--glycerol-3-phosphate 3-phosphatidyltransferase synthesizes phosphatidylglycerophosphate (PGP). Sixth, phosphatidylglycerophosphatase and protein-tyrosine phosphatase dephosphorylates PGP to form phosphatidylglycerol (PG). Last, cardiolipin synthase catalyzes the synthesis of cardiolipin by transferring a phosphatidyl group from a second CDP-diacylglycerol to PG. It requires a divalent metal cation cofactor.

Proteins:
Glycerol-3-phosphate dehydrogenase [NAD(+)], cytoplasmic (GPD1, P21695); 1-Acyl-sn-glycerol-3-phosphate acyltransferase epsilon (AGPAT5, Q9NUQ2); Phosphatidate cytidylyltransferase 2 (CDS2, O95674); CDP-diacylglycerol--glycerol-3-phosphate 3-phosphatidyltransferase, mitochondrial (PGS1, Q32NB8); Phosphatidylglycerophosphatase and protein-tyrosine phosphatase 1 (PTPMT1, Q8WUK0); Cardiolipin synthase (CRLS1, Q9UJA2); Glycerol-3-phosphate acyltransferase

Genes in the diagram:
GPAM

Metabolites:
Anteisotridecanoyl-CoA; CDP-DG(i-24:0/i-24:0); Coenzyme A; Cytidine monophosphate; Cytidine triphosphate; Dihydroxyacetone phosphate; Glycerol 3-phosphate; Hydrogen Ion; LysoPA(a-13:0/0:0); NAD; NADH; PG(16:0/16:0); Phosphate; Pyrophosphate; Tetradecanoyl-CoA ; Water

Reactions among these elements:
1. Dihydroxyacetone phosphate + NADH => Glycerol 3-phosphate + NAD; catalyst: Glycerol-3-phosphate dehydrogenase [NAD(+)], cytoplasmic (GPD1)
2. Anteisotridecanoyl-CoA + Glycerol 3-phosphate => Coenzyme A + LysoPA(a-13:0/0:0); catalyst: Glycerol-3-phosphate acyltransferase (GPAM)

References:
PMID 16678169, PMID 21173190, PMID 22409430, PMID 18238778, PMID 24549054, PMID 7772607, PMID 14702039, PMID 17974005